One subsystem of Path2Models BMID000000140341, a genome-scale metabolic model of Yersinia pestis biovar Microtus str. 91001: 4 reactions and 3 genes.
The model assigns no subsystems; reactions are grouped by the KEGG pathway of their KEGG reaction, so a group may be only a fragment of its pathway. Arrows are two-way because the pipeline did not curate directions.

1. dienelactone hydrolase, EC 3.1.1.45
   H2O + 3-Chloro-2-methyldienelactone <-> H(+) + 3-chloro-2-methyl-maleylacetate  (intracellular)
   Genes: YP_3262

2. dienelactone hydrolase, EC 3.1.1.-, 3.1.1.45
   H2O + 2-chloro-5-methyl-dienelactone <-> H(+) + 2-chloro-5-methyl-maleylacetate  (intracellular)
   Genes: YP_3262

3. Toluene,NADPH:oxogen oxidoreductase (3-hydroxylating), EC 1.14.13.-
   H2O + 3-phenylphenol + NADP(+) <-> H(+) + dioxygen + NADPH + toluene  (intracellular)
   Genes: YP_1035

4. toluene,NADH:oxygen oxidoreductase (1,2-hydroxylating), EC 1.14.12.11
   H(+) + NADH(2-) + dioxygen + toluene <-> toluene-cis-1,2-dihydrodiol + NAD(+)  (intracellular)
   Genes: YP_3514

Genes: YP_3514, YP_3262, YP_1035

Subsystem: Toluene degradation